Microbial metabolism in diverse environments - Vreelandella venusta MA-ZP17-13 (part 2 of 2)
KEGG pathway hvn01120
Organism: Vreelandella venusta MA-ZP17-13 (Prokaryotes > Bacteria > other Gammaproteobacteria > Vreelandella)
Genes are placed on KEGG's reference pathway by orthology. The organism may not use every step.

## Further reactions
  Thiosulfate <=> Tetrathionate. 2 Thiosulfate + 2 Ferricytochrome c <=> Tetrathionate + 2 Ferrocytochrome c (R00029, EC 1.8.2.2). Catalysed by thiosulfate dehydrogenase: EI420_13790.
  Thiosulfate <=> Sulfate. Thiosulfate + 5 H2O + 8 Ferricytochrome c <=> 2 Sulfate + 8 Ferrocytochrome c + 10 H+ (R10151). Catalysed by sulfur-oxidizing protein SoxY: EI420_18175.
  Acetaldehyde <=> Acetate. Acetaldehyde + NAD+ + H2O <=> Acetate + NADH + H+ (R00710, EC 1.2.1.3). Catalysed by aldehyde dehydrogenase (NAD+): EI420_17955.
  Acetate <=> Acetyl-CoA. ATP + Acetate + CoA <=> ADP + Acetyl-CoA + Orthophosphate (R00229, EC 6.2.1.13). Catalysed by acetate---CoA ligase (ADP-forming): EI420_18290.
  Acetaldehyde <=> Acetate. Acetaldehyde + NADP+ + H2O <=> Acetate + NADPH + H+ (R00711, EC 1.2.1.-). Catalysed by aldehyde dehydrogenase: EI420_16005.
  Glycolate <=> Glyoxylate. Glycolate + NADP+ <=> Glyoxylate + NADPH + H+ (R00465, EC 1.1.1.79). Catalysed by glyoxylate/hydroxypyruvate reductase: EI420_15850.
  Glycolate <=> Glyoxylate. Glycolate + Oxygen <=> Glyoxylate + Hydrogen peroxide (R00475, EC 1.1.3.15). Catalysed by glycolate dehydrogenase FAD-linked subunit: glcD (EI420_16175); glycolate dehydrogenase FAD-binding subunit: glcE (EI420_16180); glycolate dehydrogenase iron-sulfur subunit: EI420_16185.
  Glycolate <=> Glyoxylate. Glycolate + Acceptor <=> Glyoxylate + Reduced acceptor (R00476, EC 1.1.99.14). Catalysed by glycolate dehydrogenase FAD-linked subunit: glcD; glycolate dehydrogenase FAD-binding subunit: glcE; glycolate dehydrogenase iron-sulfur subunit: EI420_16185.
  Glycolate <=> Glyoxylate. Glycolate + NAD+ <=> Glyoxylate + NADH + H+ (R00717, EC 1.1.1.29). Catalysed by glycerate dehydrogenase: EI420_09800.
  Fumarate + Acetoacetate <=> 4-Fumarylacetoacetate. Acetoacetate + Fumarate <=> 4-Fumarylacetoacetate + H2O (R01364, EC 3.7.1.2). Catalysed by fumarylacetoacetate (FAA) hydrolase: EI420_18700.
  (S)-Malate <=> Glyoxylate. (S)-Malate + CoA <=> Acetyl-CoA + H2O + Glyoxylate (R00472, EC 2.3.3.9). Catalysed by malate synthase: EI420_19555.
  Pyruvate <=> Phosphoenolpyruvate. ATP + Pyruvate <=> ADP + Phosphoenolpyruvate (R00200, EC 2.7.1.40). Catalysed by pyruvate kinase: pyk (EI420_07250), pyk (EI420_16095).
  Phosphonoacetaldehyde <=> Acetaldehyde. Phosphonoacetaldehyde + H2O <=> Acetaldehyde + Orthophosphate (R00747, EC 3.11.1.1). Catalysed by phosphonoacetaldehyde hydrolase: EI420_18030.
  Pyruvate <=> Acetyl-CoA. Pyruvate + CoA + NAD+ <=> Acetyl-CoA + CO2 + NADH + H+ (R00209, EC 1.2.1.104). Catalysed by pyruvate dehydrogenase E1 component: aceE (EI420_07170), aceE (EI420_16360); dihydrolipoyl dehydrogenase: lpdA (EI420_05515); pyruvate dehydrogenase E2 component (dihydrolipoyllysine-residue acetyltransferase): aceF (EI420_07165), EI420_16355.
  Succinate semialdehyde <=> Succinate. Succinate semialdehyde + NAD+ + H2O <=> Succinate + NADH + H+ (R00713, EC 1.2.1.16). Catalysed by succinate-semialdehyde dehydrogenase / glutarate-semialdehyde dehydrogenase: EI420_10305, EI420_12745, EI420_15090, EI420_17740.
  Succinate semialdehyde <=> Succinate. Succinate semialdehyde + NADP+ + H2O <=> Succinate + NADPH + H+ (R00714, EC 1.2.1.16, 1.2.1.79). Catalysed by succinate-semialdehyde dehydrogenase / glutarate-semialdehyde dehydrogenase: EI420_10305, EI420_12745, EI420_15090, EI420_17740.
  (S)-3-Hydroxybutanoyl-CoA <=> Acetoacetyl-CoA. (S)-3-Hydroxybutanoyl-CoA + NADP+ <=> Acetoacetyl-CoA + NADPH + H+ (R01976, EC 1.1.1.157). Catalysed by 3-hydroxybutyryl-CoA dehydrogenase: EI420_04900, paaC, EI420_18810, EI420_18865.
  4-Methylcatechol <=> 3-Methyl-cis,cis-hexadienedioate. 4-Methylcatechol + Oxygen <=> 3-Methyl-cis,cis-hexadienedioate (R05299, EC 1.13.11.1). Catalysed by catechol 1,2-dioxygenase: catA.
  3-Methyl-cis,cis-hexadienedioate <=> 3-Methylmuconolactone (R09229, EC 5.5.1.1). Catalysed by muconate cycloisomerase: EI420_19825.
  Adipyl-CoA <=> 5-Carboxy-2-pentenoyl-CoA. Adipyl-CoA + FAD <=> 5-Carboxy-2-pentenoyl-CoA + FADH2 (R06943, EC 1.3.99.-). Catalysed by acyl-CoA dehydrogenase: EI420_18880.
  L-Glutamate <=> L-Glutamine. 2 L-Glutamate + NADP+ <=> L-Glutamine + 2-Oxoglutarate + NADPH + H+ (R00114, EC 1.4.1.13). Catalysed by glutamate synthase (NADPH) large chain: EI420_03465; glutamate synthase (NADPH) small chain: EI420_03470.
  L-Glutamate <=> 2-Oxoglutarate. L-Glutamate + NAD+ + H2O <=> 2-Oxoglutarate + Ammonia + NADH + H+ (R00243, EC 1.4.1.2, 1.4.1.3). Catalysed by glutamate dehydrogenase (NAD(P)+): EI420_04275; glutamate dehydrogenase: EI420_05815.
  2-Oxoglutarate <=> Succinyl-CoA. 2-Oxoglutarate + CoA + NAD+ <=> Succinyl-CoA + CO2 + NADH + H+ (R08549, EC 1.2.1.105). Catalysed by 2-oxoglutarate dehydrogenase E1 component: EI420_05505; dihydrolipoyl dehydrogenase: lpdA; 2-oxoglutarate dehydrogenase E2 component (dihydrolipoamide succinyltransferase): odhB (EI420_05510).
  4-Aminobutanoate <=> Succinate semialdehyde. 4-Aminobutanoate + 2-Oxoglutarate <=> Succinate semialdehyde + L-Glutamate (R01648, EC 2.6.1.19). Catalysed by 4-aminobutyrate aminotransferase / (S)-3-amino-2-methylpropionate transaminase / 5-aminovalerate transaminase: gabT.
  L-Glutamate <=> L-Glutamyl-tRNA(Glu). tRNA(Glu) + L-Glutamate + ATP <=> L-Glutamyl-tRNA(Glu) + Diphosphate + AMP (R05578, EC 6.1.1.17). Catalysed by glutamyl-tRNA synthetase: EI420_05460.
  L-Glutamyl-tRNA(Glu) <=> (S)-4-Amino-5-oxopentanoate. L-Glutamyl-tRNA(Glu) + NADPH + H+ <=> (S)-4-Amino-5-oxopentanoate + tRNA(Glu) + NADP+ (R04109, EC 1.2.1.70). Catalysed by glutamyl-tRNA reductase: EI420_06235.
  (S)-4-Amino-5-oxopentanoate <=> 5-Aminolevulinate. 5-Aminolevulinate <=> (S)-4-Amino-5-oxopentanoate (R02272, EC 5.4.3.8). Catalysed by glutamate-1-semialdehyde 2,1-aminomutase: hemL (EI420_20300).
  5-Aminolevulinate <=> Porphobilinogen. 2 5-Aminolevulinate <=> Porphobilinogen + 2 H2O (R00036, EC 4.2.1.24). Catalysed by porphobilinogen synthase: hemB (EI420_16675).
  Porphobilinogen <=> Hydroxymethylbilane. 4 Porphobilinogen + H2O <=> Hydroxymethylbilane + 4 Ammonia (R00084, EC 2.5.1.61). Catalysed by hydroxymethylbilane synthase: EI420_19760.
  Hydroxymethylbilane <=> Uroporphyrinogen III. Hydroxymethylbilane <=> Uroporphyrinogen III + H2O (R03165, EC 4.2.1.75). Catalysed by uroporphyrinogen-III synthase: EI420_19765.
  Uroporphyrinogen III <=> Precorrin 2. 2 S-Adenosyl-L-methionine + Uroporphyrinogen III <=> 2 S-Adenosyl-L-homocysteine + Precorrin 2 (R03194, EC 2.1.1.107). Catalysed by uroporphyrin-III C-methyltransferase: cobA (EI420_08470); uroporphyrin-III C-methyltransferase: EI420_19770.
  Isocitrate <=> Glyoxylate. Isocitrate <=> Succinate + Glyoxylate (R00479, EC 4.1.3.1). Catalysed by isocitrate/methylisocitrate lyase: EI420_05715.
  Isocitrate <=> 2-Oxoglutarate. Isocitrate + NAD+ <=> 2-Oxoglutarate + CO2 + NADH + H+ (R00709, EC 1.1.1.41). Catalysed by isocitrate dehydrogenase (NAD+): EI420_15730.
  3-Phospho-D-glycerate <=> 3-Phosphonooxypyruvate. 3-Phospho-D-glycerate + NAD+ <=> 3-Phosphonooxypyruvate + NADH + H+ (R01513, EC 1.1.1.95). Catalysed by D-3-phosphoglycerate dehydrogenase / 2-oxoglutarate reductase: EI420_19360.
  Glycerone phosphate <=> Methylglyoxal. Glycerone phosphate <=> Methylglyoxal + Orthophosphate (R01016, EC 4.2.3.3). Catalysed by methylglyoxal synthase: EI420_07245.
  D-Fructose 6-phosphate <=> D-Fructose 1,6-bisphosphate. Diphosphate + D-Fructose 6-phosphate <=> Orthophosphate + D-Fructose 1,6-bisphosphate (R00764, EC 2.7.1.90). Catalysed by ATP-dependent phosphofructokinase / diphosphate-dependent phosphofructokinase: EI420_10255.
  D-Ribose 5-phosphate <=> 5-Phospho-alpha-D-ribose 1-diphosphate. ATP + D-Ribose 5-phosphate <=> AMP + 5-Phospho-alpha-D-ribose 1-diphosphate (R01049, EC 2.7.6.1). Catalysed by ribose-phosphate pyrophosphokinase: EI420_06210.
  Glutaconyl-1-CoA <=> Crotonoyl-CoA. Glutaconyl-1-CoA <=> Crotonoyl-CoA + CO2 (R03028, EC 1.3.8.6, 7.2.4.5). Catalysed by carboxybiotin decarboxylase: EI420_03590, EI420_12960.
  L-Serine <=> O-Acetyl-L-serine. L-Serine + Acetyl-CoA <=> O-Acetyl-L-serine + CoA (R00586, EC 2.3.1.30). Catalysed by serine O-acetyltransferase: cysE (EI420_03060).
  L-Serine <=> 5,10-Methylenetetrahydromethanopterin. L-Serine + 5,6,7,8-Tetrahydromethanopterin <=> 5,10-Methylenetetrahydromethanopterin + Glycine + H2O (R09099, EC 2.1.2.1). Catalysed by glycine hydroxymethyltransferase: EI420_02045, EI420_13960.
  2-Phospho-D-glycerate <=> 3-Phospho-D-glycerate (R01518, EC 5.4.2.11, 5.4.2.12). Catalysed by 2,3-bisphosphoglycerate-dependent phosphoglycerate mutase: EI420_12625; 2,3-bisphosphoglycerate-independent phosphoglycerate mutase: EI420_00145.
  6-Phospho-D-gluconate <=> 6-Phospho-2-dehydro-D-gluconate. 6-Phospho-D-gluconate + NAD+ <=> 6-Phospho-2-dehydro-D-gluconate + NADH + H+ (R02032, EC 1.1.1.43). Catalysed by phosphogluconate 2-dehydrogenase: EI420_12570.
  6-Phospho-D-gluconate <=> 6-Phospho-2-dehydro-D-gluconate. 6-Phospho-D-gluconate + NADP+ <=> 6-Phospho-2-dehydro-D-gluconate + NADPH + H+ (R02034, EC 1.1.1.43). Catalysed by phosphogluconate 2-dehydrogenase: EI420_12570.
  alpha-D-Glucose 6-phosphate <=> beta-D-Fructose 6-phosphate (R02740, EC 5.3.1.9). Catalysed by glucose-6-phosphate isomerase: EI420_07220, EI420_12460.
  Homogentisate <=> 4-Maleylacetoacetate. Homogentisate + Oxygen <=> 4-Maleylacetoacetate (R02519, EC 1.13.11.5). Catalysed by homogentisate 1,2-dioxygenase: EI420_18695.
  4-Maleylacetoacetate <=> 4-Fumarylacetoacetate (R03181, EC 5.2.1.2). Catalysed by maleylacetoacetate isomerase: maiA (EI420_18705).
  4-Hydroxybenzoate <=> Phenol. 4-Hydroxybenzoate <=> Phenol + CO2 (R01238, EC 4.1.1.61). Catalysed by flavin prenyltransferase: EI420_07975.
  Formate <=> CO2. Formate + NAD+ <=> H+ + CO2 + NADH (R00519, EC 1.17.1.9). Catalysed by formate dehydrogenase major subunit: EI420_01940, EI420_17525, EI420_19105; formate dehydrogenase iron-sulfur subunit: EI420_17520, EI420_19100; formate dehydrogenase subunit delta: EI420_19115; formate dehydrogenase subunit gamma: EI420_17515, EI420_19095; formate dehydrogenase beta subunit: EI420_01935.
  Methylamine <=> Formaldehyde. Methylamine + H2O + 2 Amicyanin <=> Formaldehyde + Ammonia + 2 Reduced amicyanin + 2 H+ (R00606, EC 1.4.9.1). Catalysed by quinohemoprotein amine dehydrogenase: peaA (EI420_18585).
  Formaldehyde <=> Formate. Formaldehyde + NAD+ + H2O <=> Formate + NADH + H+ (R00604, EC 1.2.1.46). Catalysed by glutathione-independent formaldehyde dehydrogenase: fdhA (EI420_01930).
  S-(Hydroxymethyl)glutathione <=> S-Formylglutathione. S-(Hydroxymethyl)glutathione + NAD+ <=> S-Formylglutathione + NADH + H+ (R06983, EC 1.1.1.284). Catalysed by S-(hydroxymethyl)glutathione dehydrogenase / alcohol dehydrogenase: EI420_03080, EI420_15500.
  S-Formylglutathione <=> Formate. S-Formylglutathione + H2O <=> Formate + Glutathione (R00527, EC 3.1.2.12). Catalysed by S-formylglutathione hydrolase: fghA (EI420_15495).
  D-Gluconic acid <=> 6-Phospho-D-gluconate. ATP + D-Gluconic acid <=> ADP + 6-Phospho-D-gluconate (R01737, EC 2.7.1.12). Catalysed by gluconokinase: EI420_04980.
  2-Keto-D-gluconic acid <=> 6-Phospho-2-dehydro-D-gluconate. ATP + 2-Keto-D-gluconic acid <=> ADP + 6-Phospho-2-dehydro-D-gluconate (R02658, EC 2.7.1.13). Catalysed by dehydrogluconokinase: EI420_12565.
  L-Aspartate 4-semialdehyde <=> (2S,4S)-4-Hydroxy-2,3,4,5-tetrahydrodipicolinate. L-Aspartate 4-semialdehyde + Pyruvate <=> (2S,4S)-4-Hydroxy-2,3,4,5-tetrahydrodipicolinate + H2O (R10147, EC 4.3.3.7). Catalysed by 4-hydroxy-tetrahydrodipicolinate synthase: EI420_05950, EI420_14535, EI420_16470.
  Ectoine <=> 5-Hydroxyectoine. Ectoine + 2-Oxoglutarate + Oxygen <=> 5-Hydroxyectoine + Succinate + CO2 (R08050, EC 1.14.11.55). Catalysed by ectoine hydroxylase: thpD (EI420_16905).
  5-Hydroxyectoine <=> (2S,3S)-2-Acetamido-3-hydroxy-4-aminobutyrate. 5-Hydroxyectoine + H2O <=> (2S,3S)-2-Acetamido-3-hydroxy-4-aminobutyrate (R13638, EC 3.5.4.44). Catalysed by ectoine hydrolase: doeA.
  (2S,3S)-2-Acetamido-3-hydroxy-4-aminobutyrate <=> 4-Amino-L-allothreonine. (2S,3S)-2-Acetamido-3-hydroxy-4-aminobutyrate + H2O <=> 4-Amino-L-allothreonine + Acetate (R13639, EC 3.5.1.125). Catalysed by N2-acetyl-L-2,4-diaminobutanoate deacetylase: doeB.
  3-Hydroxypimeloyl-CoA <=> 3-Oxopimeloyl-CoA. 3-Hydroxypimeloyl-CoA + NAD+ <=> 3-Oxopimeloyl-CoA + NADH + H+ (R05305, EC 1.1.1.35). Catalysed by 3-hydroxyacyl-CoA dehydrogenase / enoyl-CoA hydratase / 3-hydroxybutyryl-CoA epimerase / enoyl-CoA isomerase: fadB; 3-hydroxyacyl-CoA dehydrogenase: EI420_18285.
  3-Oxopimeloyl-CoA <=> Glutaryl-CoA. 3-Oxopimeloyl-CoA + CoA <=> Glutaryl-CoA + Acetyl-CoA (R05586, EC 2.3.1.16). Catalysed by acetyl-CoA acyltransferase: EI420_01270, fadA.
  Xanthine <=> Urate. Xanthine + NAD+ + H2O <=> Urate + NADH + H+ (R02103, EC 1.17.1.4). Catalysed by xanthine dehydrogenase small subunit: xdhA (EI420_01580), xdhA (EI420_08815); xanthine dehydrogenase large subunit: xdhB (EI420_01575), xdhB (EI420_08810).
  5-Hydroxyisourate <=> 5-Hydroxy-2-oxo-4-ureido-2,5-dihydro-1H-imidazole-5-carboxylate. 5-Hydroxyisourate + H2O <=> 5-Hydroxy-2-oxo-4-ureido-2,5-dihydro-1H-imidazole-5-carboxylate (R06601, EC 3.5.2.17). Catalysed by 5-hydroxyisourate hydrolase: uraH (EI420_07125), uraH (EI420_16145).
  (S)-Allantoin <=> Allantoate. (S)-Allantoin + H2O <=> Allantoate (R02425, EC 3.5.2.5). Catalysed by allantoinase: puuE (EI420_16115).
  Urea <=> HCO3- + Ammonia. Urea + 2 H2O <=> HCO3- + 2 Ammonia (R13420, EC 3.5.1.5). Catalysed by urease subunit alpha: ureC (EI420_19135); urease subunit beta: EI420_19140; urease subunit gamma: EI420_19145.
  Ammonia <=> L-Glutamine. ATP + L-Glutamate + Ammonia <=> ADP + Orthophosphate + L-Glutamine (R00253, EC 6.3.1.2). Catalysed by glutamine synthetase: EI420_01150, EI420_17790.
  Allantoate <=> (S)-Ureidoglycine. Allantoate + H2O <=> (S)-Ureidoglycine + Ammonia + CO2 (R02423, EC 3.5.3.9). Catalysed by allantoate deiminase: EI420_07810.
  (S)-Ureidoglycine <=> (S)-Ureidoglycolate. (S)-Ureidoglycine + H2O <=> (S)-Ureidoglycolate + Ammonia (R05554, EC 3.5.3.26). Catalysed by (S)-ureidoglycine aminohydrolase: EI420_16110.
  (S)-Allantoin <=> (R)(-)-Allantoin (R03925, EC 5.1.99.3). Catalysed by allantoin racemase: EI420_16120.
  Urate <=> 5-Hydroxyisourate. Urate + NADH + H+ + Oxygen <=> 5-Hydroxyisourate + NAD+ + H2O (R09514, EC 1.14.13.113). Catalysed by FAD-dependent urate hydroxylase: EI420_08320; FAD-dependent urate hydroxylase: EI420_15180.
  Acrylic acid <=> Propenoyl-CoA. Acetyl-CoA + Acrylic acid <=> Acetate + Propenoyl-CoA (R05509, EC 2.8.3.12). Catalysed by glutaconate CoA-transferase, subunit B: EI420_18840.
  Acrylic acid <=> Acrylamide. Acrylic acid + Ammonia <=> Acrylamide + H2O (R05551, EC 3.5.1.4). Catalysed by amidase: EI420_08280, EI420_12640.
  3'-Phosphoadenylyl sulfate <=> Adenylyl sulfate. 3'-Phosphoadenylyl sulfate + H2O <=> Adenylyl sulfate + Orthophosphate (R00508, EC 3.1.3.7). Catalysed by 3'(2'), 5'-bisphosphate nucleotidase: cysQ (EI420_13420).
  O-Succinyl-L-homoserine + Hydrogen sulfide <=> L-Homocysteine + Succinate (R01288, EC 2.5.1.-). Catalysed by O-succinylhomoserine sulfhydrylase: EI420_08430.
  Thiosulfate <=> Sulfite. Thiosulfate + Cyanide ion <=> Sulfite + Thiocyanate (R01931, EC 2.8.1.1). Catalysed by thiosulfate/3-mercaptopyruvate sulfurtransferase: EI420_12370, EI420_19030.
  Thiosulfate <=> Tetrathionate. Tetrathionate + 2 e- <=> 2 Thiosulfate (R10150). Catalysed by tetrathionate reductase subunit A: ttrA (EI420_14405); tetrathionate reductase subunit B: EI420_14395; tetrathionate reductase subunit C: EI420_14400.
  Carbamoyl phosphate <=> Ammonia + CO2. ATP + Ammonia + HCO3- <=> ADP + Carbamoyl phosphate + H2O (R00150, EC 2.7.2.2). Catalysed by carbamate kinase: arcC (EI420_12825).
  D-Glucose 1-phosphate <=> UDP-glucose. UTP + D-Glucose 1-phosphate <=> Diphosphate + UDP-glucose (R00289, EC 2.7.7.9). Catalysed by UTP--glucose-1-phosphate uridylyltransferase: EI420_13375.
  UDP-glucose <=> UDP-glucuronate. UDP-glucose + H2O + 2 NAD+ <=> UDP-glucuronate + 2 NADH + 2 H+ (R00286, EC 1.1.1.22). Catalysed by UDPglucose 6-dehydrogenase: EI420_09720, EI420_10725, EI420_13535.
  O-Phospho-L-serine <=> L-Serine. O-Phospho-L-serine + H2O <=> L-Serine + Orthophosphate (R00582, EC 3.1.3.3). Catalysed by phosphoserine phosphatase: serB (EI420_12440).
  (R)-Lactate <=> Pyruvate. (R)-Lactate + NAD+ <=> Pyruvate + NADH + H+ (R00704, EC 1.1.1.28). Catalysed by D-lactate dehydrogenase: EI420_19610.
  Ethanol <=> Acetaldehyde. Ethanol + NAD+ <=> Acetaldehyde + NADH + H+ (R00754, EC 1.1.1.1). Catalysed by alcohol dehydrogenase: EI420_20070; S-(hydroxymethyl)glutathione dehydrogenase / alcohol dehydrogenase: EI420_03080, EI420_15500; alcohol dehydrogenase, propanol-preferring: EI420_20070, adhP (EI420_16000).
  D-Fructose 1-phosphate <=> Glycerone phosphate. D-Fructose 1-phosphate <=> Glycerone phosphate + D-Glyceraldehyde (R02568, EC 4.1.2.13). Catalysed by fructose-bisphosphate aldolase, class II: EI420_00235.
  beta-D-Glucose <=> beta-D-Glucose 6-phosphate. ATP + beta-D-Glucose <=> ADP + beta-D-Glucose 6-phosphate (R01600, EC 2.7.1.2). Catalysed by glucokinase: glk (EI420_07415).
  alpha-D-Glucose <=> alpha-D-Glucose 6-phosphate. ATP + alpha-D-Glucose <=> ADP + alpha-D-Glucose 6-phosphate (R01786, EC 2.7.1.2). Catalysed by glucokinase: glk.
  D-Glucose 1-phosphate <=> alpha-D-Glucose 6-phosphate (R00959, EC 5.4.2.2). Catalysed by phosphoglucomutase: EI420_13380; phosphomannomutase / phosphoglucomutase: EI420_02435.
  Butanal <=> Butanoyl-CoA. Butanal + CoA + NAD+ <=> Butanoyl-CoA + NADH + H+ (R01172, EC 1.2.1.10). Catalysed by acetaldehyde dehydrogenase: EI420_02105.
  Butanoyl-CoA <=> Crotonoyl-CoA. Butanoyl-CoA + NAD+ <=> Crotonoyl-CoA + NADH + H+ (R01171, EC 1.3.1.44). Catalysed by enoyl-[acyl-carrier protein] reductase / trans-2-enoyl-CoA reductase (NAD+): EI420_14960.
  myo-Inositol <=> 2,4,6/3,5-Pentahydroxycyclohexanone. myo-Inositol + NAD+ <=> 2,4,6/3,5-Pentahydroxycyclohexanone + NADH + H+ (R01183, EC 1.1.1.18). Catalysed by myo-inositol 2-dehydrogenase / D-chiro-inositol 1-dehydrogenase: iolG (EI420_18010).
  2,4,6/3,5-Pentahydroxycyclohexanone <=> 3D-3,5/4-Trihydroxycyclohexane-1,2-dione. 2,4,6/3,5-Pentahydroxycyclohexanone <=> 3D-3,5/4-Trihydroxycyclohexane-1,2-dione + H2O (R02782, EC 4.2.1.44). Catalysed by inosose dehydratase: iolE (EI420_17970).
  3D-3,5/4-Trihydroxycyclohexane-1,2-dione <=> 5-Deoxy-D-glucuronate. 3D-3,5/4-Trihydroxycyclohexane-1,2-dione + H2O <=> 5-Deoxy-D-glucuronate (R08603, EC 3.7.1.22). Catalysed by 3D-(3,5/4)-trihydroxycyclohexane-1,2-dione acylhydrolase (decyclizing): iolD (EI420_17975).
  5-Deoxy-D-glucuronate <=> 2-Deoxy-5-keto-D-gluconic acid (R08503, EC 5.3.1.30). Catalysed by 5-deoxy-glucuronate isomerase: iolB (EI420_18015).
  2-Deoxy-5-keto-D-gluconic acid <=> 2-Deoxy-5-keto-D-gluconic acid 6-phosphate. 2-Deoxy-5-keto-D-gluconic acid + ATP <=> 2-Deoxy-5-keto-D-gluconic acid 6-phosphate + ADP (R05661, EC 2.7.1.92). Catalysed by 5-dehydro-2-deoxygluconokinase: iolC (EI420_17980).
  Benzoyl phosphate <=> Benzoate. Benzoyl phosphate + H2O <=> Benzoate + Orthophosphate (R01421, EC 3.6.1.7). Catalysed by acylphosphatase: EI420_09805.
  Pyridoxamine <=> Pyridoxal. Pyridoxamine + H2O + Oxygen <=> Pyridoxal + Ammonia + Hydrogen peroxide (R01710, EC 1.4.3.5). Catalysed by pyridoxamine 5'-phosphate oxidase: pdxH (EI420_09565).
  Pyridoxine <=> Pyridoxal. Pyridoxine + Oxygen <=> Pyridoxal + Hydrogen peroxide (R01711, EC 1.4.3.5). Catalysed by pyridoxamine 5'-phosphate oxidase: pdxH.
  L-Homoserine <=> O-Phospho-L-homoserine. ATP + L-Homoserine <=> ADP + O-Phospho-L-homoserine (R01771, EC 2.7.1.39). Catalysed by homoserine kinase type II: EI420_16890.
  O-Phospho-L-homoserine <=> L-Threonine. O-Phospho-L-homoserine + H2O <=> L-Threonine + Orthophosphate (R01466, EC 4.2.3.1). Catalysed by threonine synthase: EI420_02285.
  L-Threonine <=> Glycine. L-Threonine <=> Glycine + Acetaldehyde (R00751, EC 4.1.2.48). Catalysed by threonine aldolase: EI420_04245, EI420_14265.
  L-Homoserine <=> L-Aspartate 4-semialdehyde. L-Homoserine + NAD+ <=> L-Aspartate 4-semialdehyde + NADH + H+ (R01773, EC 1.1.1.3). Catalysed by homoserine dehydrogenase: EI420_02280.
  L-Homoserine <=> L-Aspartate 4-semialdehyde. L-Homoserine + NADP+ <=> L-Aspartate 4-semialdehyde + NADPH + H+ (R01775, EC 1.1.1.3). Catalysed by homoserine dehydrogenase: EI420_02280.
  L-Homoserine <=> O-Succinyl-L-homoserine. Succinyl-CoA + L-Homoserine <=> CoA + O-Succinyl-L-homoserine (R01777, EC 2.3.1.46). Catalysed by homoserine O-acetyltransferase/O-succinyltransferase: EI420_01760, EI420_03350.
  N-Succinyl-LL-2,6-diaminoheptanedioate <=> LL-2,6-Diaminoheptanedioate. N-Succinyl-LL-2,6-diaminoheptanedioate + H2O <=> Succinate + LL-2,6-Diaminoheptanedioate (R02734, EC 3.5.1.18). Catalysed by succinyl-diaminopimelate desuccinylase: EI420_02500.
  LL-2,6-Diaminoheptanedioate <=> meso-2,6-Diaminoheptanedioate (R02735, EC 5.1.1.7). Catalysed by diaminopimelate epimerase: EI420_19735.
  meso-2,6-Diaminoheptanedioate <=> L-Lysine. meso-2,6-Diaminoheptanedioate <=> L-Lysine + CO2 (R00451, EC 4.1.1.20). Catalysed by diaminopimelate decarboxylase: lysA (EI420_19740).
  L-Fuculose 1-phosphate <=> (S)-Lactaldehyde + Glycerone phosphate. L-Fuculose 1-phosphate <=> Glycerone phosphate + (S)-Lactaldehyde (R02262, EC 4.1.2.17). Catalysed by L-fuculose-phosphate aldolase: EI420_05955.
  D-Fructose <=> D-Fructose 1-phosphate. Protein N(pi)-phospho-L-histidine + D-Fructose <=> Protein histidine + D-Fructose 1-phosphate (R03232, EC 2.7.1.202). Catalysed by fructose PTS system EIIBC or EIIC component: EI420_07225.
  2-Carboxy-2,5-dihydro-5-oxofuran-2-acetate <=> 2-Oxo-2,3-dihydrofuran-5-acetate. 2-Carboxy-2,5-dihydro-5-oxofuran-2-acetate <=> 2-Oxo-2,3-dihydrofuran-5-acetate + CO2 (R03470, EC 4.1.1.44). Catalysed by 4-carboxymuconolactone decarboxylase: EI420_04290.
  3-Hydroxy-3-(4-methylpent-3-en-1-yl)glutaryl-CoA <=> 7-Methyl-3-oxo-6-octenoyl-CoA. 3-Hydroxy-3-(4-methylpent-3-en-1-yl)glutaryl-CoA <=> 7-Methyl-3-oxo-6-octenoyl-CoA + Acetate (R08090, EC 4.1.3.4). Catalysed by hydroxymethylglutaryl-CoA lyase: EI420_11260, EI420_11500, EI420_17335.
  7-Methyl-3-oxo-6-octenoyl-CoA <=> 5-Methylhex-4-enoyl-CoA + Acetyl-CoA. 7-Methyl-3-oxo-6-octenoyl-CoA + CoA <=> 5-Methylhex-4-enoyl-CoA + Acetyl-CoA (R08091, EC 2.3.1.16). Catalysed by acetyl-CoA acyltransferase: EI420_01270, fadA.
  (2E)-5-Methylhexa-2,4-dienoyl-CoA <=> 3-Hydroxy-5-methylhex-4-enoyl-CoA. (2E)-5-Methylhexa-2,4-dienoyl-CoA + H2O <=> 3-Hydroxy-5-methylhex-4-enoyl-CoA (R08093, EC 4.2.1.17). Catalysed by enoyl-CoA hydratase: EI420_18600, EI420_18870; 3-hydroxyacyl-CoA dehydrogenase / enoyl-CoA hydratase / 3-hydroxybutyryl-CoA epimerase / enoyl-CoA isomerase: fadB.
  3-Hydroxy-5-methylhex-4-enoyl-CoA <=> 5-Methyl-3-oxo-4-hexenoyl-CoA. 3-Hydroxy-5-methylhex-4-enoyl-CoA + NAD+ <=> 5-Methyl-3-oxo-4-hexenoyl-CoA + NADH + H+ (R08094, EC 1.1.1.35). Catalysed by 3-hydroxyacyl-CoA dehydrogenase / enoyl-CoA hydratase / 3-hydroxybutyryl-CoA epimerase / enoyl-CoA isomerase: fadB.
  5-Methyl-3-oxo-4-hexenoyl-CoA <=> 3-Methylcrotonyl-CoA. 5-Methyl-3-oxo-4-hexenoyl-CoA + CoA <=> 3-Methylcrotonyl-CoA + Acetyl-CoA (R08095, EC 2.3.1.16). Catalysed by acetyl-CoA acyltransferase: EI420_01270, fadA.
  2-Aminoethylphosphonate <=> Phosphonoacetaldehyde. 2-Aminoethylphosphonate + Pyruvate <=> Phosphonoacetaldehyde + L-Alanine (R04152, EC 2.6.1.37). Catalysed by 2-aminoethylphosphonate-pyruvate transaminase: EI420_18035.
  O-Phospho-L-serine <=> 3-Phosphonooxypyruvate. O-Phospho-L-serine + 2-Oxoglutarate <=> 3-Phosphonooxypyruvate + L-Glutamate (R04173, EC 2.6.1.52). Catalysed by phosphoserine aminotransferase: serC (EI420_10125).
  2,3,4,5-Tetrahydrodipicolinate <=> (2S,4S)-4-Hydroxy-2,3,4,5-tetrahydrodipicolinate. 2,3,4,5-Tetrahydrodipicolinate + NAD+ + H2O <=> (2S,4S)-4-Hydroxy-2,3,4,5-tetrahydrodipicolinate + NADH + H+ (R04198, EC 1.17.1.8). Catalysed by 4-hydroxy-tetrahydrodipicolinate reductase: EI420_01565.
  2,3,4,5-Tetrahydrodipicolinate <=> (2S,4S)-4-Hydroxy-2,3,4,5-tetrahydrodipicolinate. 2,3,4,5-Tetrahydrodipicolinate + NADP+ + H2O <=> (2S,4S)-4-Hydroxy-2,3,4,5-tetrahydrodipicolinate + NADPH + H+ (R04199, EC 1.17.1.8). Catalysed by 4-hydroxy-tetrahydrodipicolinate reductase: EI420_01565.
  3-Chloro-cis,cis-muconate <=> Protoanemonin. 3-Chloro-cis,cis-muconate <=> Protoanemonin + Hydrochloric acid + CO2 (R05390, EC 5.5.1.1). Catalysed by muconate cycloisomerase: EI420_19825.
  2,3,4,5-Tetrahydrodipicolinate <=> N-Succinyl-2-L-amino-6-oxoheptanedioate. Succinyl-CoA + 2,3,4,5-Tetrahydrodipicolinate + H2O <=> CoA + N-Succinyl-2-L-amino-6-oxoheptanedioate (R04365, EC 2.3.1.117). Catalysed by 2,3,4,5-tetrahydropyridine-2,6-dicarboxylate N-succinyltransferase: dapD (EI420_02505).
  N-Succinyl-LL-2,6-diaminoheptanedioate <=> N-Succinyl-2-L-amino-6-oxoheptanedioate. N-Succinyl-LL-2,6-diaminoheptanedioate + 2-Oxoglutarate <=> N-Succinyl-2-L-amino-6-oxoheptanedioate + L-Glutamate (R04475, EC 2.6.1.17). Catalysed by acetylornithine/N-succinyldiaminopimelate aminotransferase: EI420_14945; N-succinyldiaminopimelate aminotransferase: dapC (EI420_02515).
  Ethanol <=> Acetaldehyde. Ethanol + 2 Ferricytochrome c <=> 2 Ferrocytochrome c + Acetaldehyde + 2 H+ (R05198, EC 1.1.2.8). Catalysed by alcohol dehydrogenase (cytochrome c): EI420_18165.
  2-Chloroethanol <=> Chloroacetaldehyde. 2-Chloroethanol + 2 Ferricytochrome c <=> Chloroacetaldehyde + 2 Ferrocytochrome c + 2 H+ (R05285, EC 1.1.2.8). Catalysed by alcohol dehydrogenase (cytochrome c): EI420_18165.
  Chloroacetaldehyde <=> Chloroacetic acid. Chloroacetaldehyde + NAD+ + H2O <=> Chloroacetic acid + NADH + H+ (R05286, EC 1.2.1.3). Catalysed by aldehyde dehydrogenase (NAD+): EI420_17955.
  Chloroacetic acid <=> Glycolate. Chloroacetic acid + H2O <=> Glycolate + Hydrochloric acid (R05287, EC 3.8.1.2). Catalysed by 2-haloacid dehalogenase: EI420_15800.
  4-Methylmuconolactone <=> 3-Methyl-cis,cis-hexadienedioate (R05300, EC 5.5.1.1). Catalysed by muconate cycloisomerase: EI420_19825.
  trans-3-Chloro-2-propene-1-ol <=> trans-3-Chloroallyl aldehyde. trans-3-Chloro-2-propene-1-ol + NAD+ <=> trans-3-Chloroallyl aldehyde + NADH + H+ (R05233, EC 1.1.1.1). Catalysed by alcohol dehydrogenase: EI420_20070; S-(hydroxymethyl)glutathione dehydrogenase / alcohol dehydrogenase: EI420_03080, EI420_15500; alcohol dehydrogenase, propanol-preferring: EI420_20070, adhP.
  trans-3-Chloroallyl aldehyde <=> trans-3-Chloroacrylic acid. trans-3-Chloroallyl aldehyde + H2O <=> trans-3-Chloroacrylic acid + 2 H+ (R05237, EC 1.2.1.3). Catalysed by aldehyde dehydrogenase (NAD+): EI420_17955.
  cis-3-Chloro-2-propene-1-ol <=> cis-3-Chloroallyl aldehyde. cis-3-Chloro-2-propene-1-ol + NAD+ <=> cis-3-Chloroallyl aldehyde + NADH + H+ (R05234, EC 1.1.1.1). Catalysed by alcohol dehydrogenase: EI420_20070; S-(hydroxymethyl)glutathione dehydrogenase / alcohol dehydrogenase: EI420_03080, EI420_15500; alcohol dehydrogenase, propanol-preferring: EI420_20070, adhP.
  cis-3-Chloroallyl aldehyde <=> cis-3-Chloroacrylic acid. cis-3-Chloroallyl aldehyde + H2O <=> cis-3-Chloroacrylic acid + 2 H+ (R05238, EC 1.2.1.3). Catalysed by aldehyde dehydrogenase (NAD+): EI420_17955.
  Phenylacetaldehyde <=> Phenylacetic acid. Phenylacetaldehyde + NAD+ + H2O <=> Phenylacetic acid + NADH + H+ (R02536, EC 1.2.1.39). Catalysed by phenylacetaldehyde dehydrogenase: EI420_18550.
  Benzoylacetyl-CoA <=> Benzoyl-CoA. Benzoylacetyl-CoA + CoA <=> Benzoyl-CoA + Acetyl-CoA (R05506, EC 2.3.1.16). Catalysed by acetyl-CoA acyltransferase: EI420_01270, fadA.
  3-(3-Hydroxyphenyl)propanoic acid <=> 3-(2,3-Dihydroxyphenyl)propanoate. 3-(3-Hydroxyphenyl)propanoic acid + Oxygen + NADH + H+ <=> 3-(2,3-Dihydroxyphenyl)propanoate + H2O + NAD+ (R06786, EC 1.14.13.127). Catalysed by 3-(3-hydroxy-phenyl)propionate hydroxylase: EI420_18685.
  4-Chlorocatechol <=> 3-Chloro-cis,cis-muconate. 4-Chlorocatechol + Oxygen <=> 3-Chloro-cis,cis-muconate (R04258, EC 1.13.11.1). Catalysed by catechol 1,2-dioxygenase: catA.
  1-Hydroxymethylnaphthalene <=> 1-Naphthaldehyde. 1-Hydroxymethylnaphthalene + NAD+ <=> 1-Naphthaldehyde + NADH + H+ (R06917, EC 1.1.1.1). Catalysed by alcohol dehydrogenase: EI420_20070; S-(hydroxymethyl)glutathione dehydrogenase / alcohol dehydrogenase: EI420_03080, EI420_15500; alcohol dehydrogenase, propanol-preferring: EI420_20070, adhP.
  (2-Naphthyl)methanol <=> 2-Naphthaldehyde. (2-Naphthyl)methanol + NAD+ <=> 2-Naphthaldehyde + NADH + H+ (R06927, EC 1.1.1.1). Catalysed by alcohol dehydrogenase: EI420_20070; S-(hydroxymethyl)glutathione dehydrogenase / alcohol dehydrogenase: EI420_03080, EI420_15500; alcohol dehydrogenase, propanol-preferring: EI420_20070, adhP.
  2-Phenylacetamide <=> Phenylacetic acid. 2-Phenylacetamide + H2O <=> Phenylacetic acid + Ammonia (R02540, EC 3.5.1.4). Catalysed by amidase: EI420_08280, EI420_12640.
  Phenylacetonitrile <=> Phenylacetic acid. Phenylacetonitrile + 2 H2O <=> Phenylacetic acid + Ammonia (R07855, EC 3.5.5.1). Catalysed by nitrilase: EI420_18255.
  Benzonitrile <=> Benzoate. Benzonitrile + 2 H2O <=> Benzoate + Ammonia (R05591, EC 3.5.5.1). Catalysed by nitrilase: EI420_18255.
  Benzamide <=> Benzoate. Benzamide + H2O <=> Benzoate + Ammonia (R05590, EC 3.5.1.4). Catalysed by amidase: EI420_08280, EI420_12640.
  Trinitrotoluene <=> 4-Hydroxylamino-2,6-dinitrotoluene. Trinitrotoluene + 2 NADPH + 2 H+ <=> 4-Hydroxylamino-2,6-dinitrotoluene + 2 NADP+ + H2O (R08014, EC 1.-.-.-). Catalysed by N-ethylmaleimide reductase: EI420_14895, EI420_17810.
  Trinitrotoluene <=> 4-Hydroxylamino-2,6-dinitrotoluene. Trinitrotoluene + 2 NADH + 2 H+ <=> 4-Hydroxylamino-2,6-dinitrotoluene + 2 NAD+ + H2O (R08017, EC 1.-.-.-). Catalysed by N-ethylmaleimide reductase: EI420_14895, EI420_17810.
  Trinitrotoluene <=> 2-Hydroxylamino-4,6-dinitrotoluene. Trinitrotoluene + 2 NADH + 2 H+ <=> 2-Hydroxylamino-4,6-dinitrotoluene + 2 NAD+ + H2O (R08042, EC 1.-.-.-). Catalysed by N-ethylmaleimide reductase: EI420_14895, EI420_17810.
  3-Fluorocatechol <=> 2-Fluoro-cis,cis-muconate. 3-Fluorocatechol + Oxygen <=> 2-Fluoro-cis,cis-muconate (R08114, EC 1.13.11.1). Catalysed by catechol 1,2-dioxygenase: catA.
  4-Fluorocatechol <=> 3-Fluoro-cis,cis-muconate. 4-Fluorocatechol + Oxygen <=> 3-Fluoro-cis,cis-muconate (R08115, EC 1.13.11.1). Catalysed by catechol 1,2-dioxygenase: catA.
  3-Fluoro-cis,cis-muconate <=> 4-Fluoromuconolactone (R08116, EC 5.5.1.1). Catalysed by muconate cycloisomerase: EI420_19825.
  Tetrachlorocatechol <=> Tetrachloro-cis,cis-muconate. Tetrachlorocatechol + Oxygen <=> Tetrachloro-cis,cis-muconate (R09134, EC 1.13.11.1). Catalysed by catechol 1,2-dioxygenase: catA.
  1D-chiro-Inositol <=> 1-Keto-D-chiro-inositol. 1D-chiro-Inositol + NAD+ <=> 1-Keto-D-chiro-inositol + NADH + H+ (R09951, EC 1.1.1.369). Catalysed by myo-inositol 2-dehydrogenase / D-chiro-inositol 1-dehydrogenase: iolG.
  3,24-Dioxocholest-4-en-26-oyl-CoA <=> 3-Oxochol-4-en-24-oyl-CoA. 3,24-Dioxocholest-4-en-26-oyl-CoA + CoA <=> 3-Oxochol-4-en-24-oyl-CoA + Propanoyl-CoA (R13467, EC 2.3.1.16). Catalysed by acetyl-CoA acyltransferase: EI420_01270, fadA.
  3,22-Dioxochol-4-en-24-oyl-CoA <=> 3-Oxopregnene-20-carboxyl-CoA. 3,22-Dioxochol-4-en-24-oyl-CoA + CoA <=> 3-Oxopregnene-20-carboxyl-CoA + Acetyl-CoA (R13471, EC 2.3.1.16). Catalysed by acetyl-CoA acyltransferase: EI420_01270, fadA.
  3-[(3aS,4S,5R,7aS)-5-Hydroxy-7a-methyl-1-oxooctahydro-1H-inden-4-yl]-3-oxopropanoyl-CoA <=> (3aS,4S,5R,7aS)-5-Hydroxy-7a-methyl-1-oxooctahydro-1H-indene-4-carboxyl-CoA + Acetyl-CoA. 3-[(3aS,4S,5R,7aS)-5-Hydroxy-7a-methyl-1-oxooctahydro-1H-inden-4-yl]-3-oxopropanoyl-CoA + CoA <=> (3aS,4S,5R,7aS)-5-Hydroxy-7a-methyl-1-oxooctahydro-1H-indene-4-carboxyl-CoA + Acetyl-CoA (R13479, EC 2.3.1.16). Catalysed by acetyl-CoA acyltransferase: EI420_01270, fadA.
  9-Carboxy-6-methyl-3,7-dioxononanoyl-CoA <=> 7-Carboxy-4-methyl-5-oxoheptanoyl-CoA. 9-Carboxy-6-methyl-3,7-dioxononanoyl-CoA + CoA <=> 7-Carboxy-4-methyl-5-oxoheptanoyl-CoA + Acetyl-CoA (R13483, EC 2.3.1.16). Catalysed by acetyl-CoA acyltransferase: EI420_01270, fadA.

## Modules complete in this genome
  Ectoine biosynthesis, aspartate => ectoine (M00033)
  Pentose phosphate pathway, non-oxidative phase, fructose-6P => ribose-5P (M00007)
  Entner-Doudoroff pathway, glucose-6P => glyceraldehyde-3P + pyruvate (M00008)
  Assimilatory sulfate reduction, sulfate => H2S (M00176)
  Dissimilatory nitrate reduction, nitrate => ammonia (M00530)
  Nicotinate degradation, nicotinate => fumarate (M00622)
  Anthranilate degradation, anthranilate => catechol (M00637)
  Catechol ortho-cleavage, catechol => 3-oxoadipate (M00568)
  Phosphate acetyltransferase-acetate kinase pathway, acetyl-CoA => acetate (M00579)
  CAM (Crassulacean acid metabolism), dark (M00168)
  Ectoine degradation, ectoine => aspartate (M00919)
  Dimethylsulfoniopropionate (DMSP) degradation, cleavage pathway, DMSP => acetyl-CoA (M00991)
  Methylcitrate cycle (M00982)
